# alpha-Linolenic acid metabolism - Shigella flexneri 2457T (serotype 2a)
KEGG pathway sfx00592
Organism: Shigella flexneri 2457T (serotype 2a) (Prokaryotes > Bacteria > Enterobacteria > Shigella)
Projected from a reference pathway through KEGG orthologs, so not all of it need apply to this organism.
Class: Metabolism > Lipid metabolism

Reactions:
* 3-Oxo-OPC8-CoA => OPC6-CoA. OPC6-CoA + Acetyl-CoA <=> CoA + 3-Oxo-OPC8-CoA (R07891, EC 2.3.1.16). Catalysed by acetyl-CoA acyltransferase: S2555, fadA (S3831).
* 3-Oxo-OPC6-CoA => OPC4-CoA. OPC4-CoA + Acetyl-CoA <=> CoA + 3-Oxo-OPC6-CoA (R07895, EC 2.3.1.16). Catalysed by acetyl-CoA acyltransferase: S2555, fadA.
* 3-Oxo-OPC4-CoA => (+)-7-Isojasmonic acid CoA. (+)-7-Isojasmonic acid CoA + Acetyl-CoA <=> CoA + 3-Oxo-OPC4-CoA (R07899, EC 2.3.1.16). Catalysed by acetyl-CoA acyltransferase: S2555, fadA.
* Phosphatidylcholine => (9Z,12Z,15Z)-Octadecatrienoic acid. Phosphatidylcholine + H2O <=> 1-Acyl-sn-glycero-3-phosphocholine + (9Z,12Z,15Z)-Octadecatrienoic acid (R07859, EC 3.1.1.4). Catalysed by phospholipase A1/A2: pldA (S3856).
* Phosphatidylcholine => (9Z,12Z,15Z)-Octadecatrienoic acid. Phosphatidylcholine + H2O <=> 2-Acyl-sn-glycero-3-phosphocholine + (9Z,12Z,15Z)-Octadecatrienoic acid (R07860, EC 3.1.1.32). Catalysed by phospholipase A1/A2: pldA.
